One subsystem of ViNE_precursor (diCenzo-GC/ViNE_Reconstruction), a genome-scale metabolic model of an organism or community that the file does not name: 165 reactions and 220 genes (part 2 of 2).

reaction | equation | compartment | EC | gene rule | PMID
malate dehydrogenase (quinone) | NoduleIId_MAL + NoduleIId_Quinones → NoduleIId_OXALACETIC_ACID + NoduleIId_Reduced-Quinones | M | - | NoduleIId_MtrunA17Chr1g0187751 or NoduleIId_MtrunA17Chr1g0197371 or NoduleIId_MtrunA17Chr8g0360501 or NoduleIId_MtrunA17Chr2R0100000 | -
aconitate hydratase | NoduleIId_CIT → NoduleIId_WATER + NoduleIId_CIS-ACONITATE | V | - | NoduleIId_MtrunA17Chr4g0024571 or NoduleIId_MtrunA17Chr2R0196390 or NoduleIId_MtrunA17Chr2g0322641 or NoduleIId_MtrunA17Chr5g0406041 or NoduleIId_MtrunA17Chr1g0187301 or NoduleIId_MtrunA17Chr1g0187311 | -
aconitate hydratase | NoduleIId_WATER + NoduleIId_CIS-ACONITATE → NoduleIId_THREO-DS-ISO-CITRATE | V | - | NoduleIId_MtrunA17Chr4g0024571 or NoduleIId_MtrunA17Chr2R0196390 or NoduleIId_MtrunA17Chr2g0322641 or NoduleIId_MtrunA17Chr5g0406041 or NoduleIId_MtrunA17Chr1g0187301 or NoduleIId_MtrunA17Chr1g0187311 | -
malate dehydrogenase (quinone) | NoduleIId_MAL + NoduleIId_Quinones → NoduleIId_OXALACETIC_ACID + NoduleIId_Reduced-Quinones | V | - | NoduleIId_MtrunA17Chr1g0167651 or NoduleIId_MtrunA17Chr1g0187751 or NoduleIId_MtrunA17Chr1g0197371 or NoduleIId_MtrunA17Chr2R0100000 | -
citrate (Si)-synthase | NoduleIId_OXALACETIC_ACID + NoduleIId_WATER + NoduleIId_ACETYL-COA → NoduleIId_PROTON + NoduleIId_CO-A + NoduleIId_CIT | compartment X | - | NoduleIId_MtrunA17Chr5g0443521 or NoduleIId_MtrunA17Chr3g0097771 or NoduleIId_MtrunA17Chr2g0308861 | -
isocitrate dehydrogenase (NADP+) | NoduleIId_THREO-DS-ISO-CITRATE + NoduleIId_NADP → NoduleIId_2-KETOGLUTARATE + NoduleIId_CARBON-DIOXIDE + NoduleIId_NADPH | compartment X | - | NoduleIId_MtrunA17Chr5g0433901 or NoduleIId_MtrunA17Chr2g0309401 | -
aconitate hydratase | NoduleIIp_CIT → NoduleIIp_WATER + NoduleIIp_CIS-ACONITATE | C | - | NoduleIIp_MtrunA17Chr4g0024571 or NoduleIIp_MtrunA17Chr2R0196390 or NoduleIIp_MtrunA17Chr2g0322641 or NoduleIIp_MtrunA17Chr5g0406041 or NoduleIIp_MtrunA17Chr1g0187301 or NoduleIIp_MtrunA17Chr1g0187311 | -
aconitate hydratase | NoduleIIp_WATER + NoduleIIp_CIS-ACONITATE → NoduleIIp_THREO-DS-ISO-CITRATE | C | - | NoduleIIp_MtrunA17Chr4g0024571 or NoduleIIp_MtrunA17Chr2R0196390 or NoduleIIp_MtrunA17Chr2g0322641 or NoduleIIp_MtrunA17Chr5g0406041 or NoduleIIp_MtrunA17Chr1g0187301 or NoduleIIp_MtrunA17Chr1g0187311 | -
isocitrate dehydrogenase (NADP+) | NoduleIIp_NADP + NoduleIIp_THREO-DS-ISO-CITRATE → NoduleIIp_CARBON-DIOXIDE + NoduleIIp_NADPH + NoduleIIp_2-KETOGLUTARATE | C | - | NoduleIIp_MtrunA17Chr2g0309401 | -
malate dehydrogenase (quinone) | NoduleIIp_MAL + NoduleIIp_Quinones → NoduleIIp_OXALACETIC_ACID + NoduleIIp_Reduced-Quinones | C | - | NoduleIIp_MtrunA17Chr1g0167651 or NoduleIIp_MtrunA17Chr1g0187751 or NoduleIIp_MtrunA17Chr1g0197371 or NoduleIIp_MtrunA17Chr2R0100000 or NoduleIIp_MtrunA17Chr8g0334691 | -
malate dehydrogenase (quinone) | NoduleIIp_MAL + NoduleIIp_Quinones → NoduleIIp_OXALACETIC_ACID + NoduleIIp_Reduced-Quinones | H | - | NoduleIIp_MtrunA17Chr1g0167651 or NoduleIIp_MtrunA17Chr1g0187751 or NoduleIIp_MtrunA17Chr1g0197371 or NoduleIIp_MtrunA17Chr4g0049321 or NoduleIIp_MtrunA17Chr8g0360501 or NoduleIIp_MtrunA17Chr2R0100000 | -
citrate (Si)-synthase | NoduleIIp_WATER + NoduleIIp_OXALACETIC_ACID + NoduleIIp_ACETYL-COA → NoduleIIp_PROTON + NoduleIIp_CO-A + NoduleIIp_CIT | H | - | NoduleIIp_MtrunA17Chr2g0308861 | -
aconitate hydratase | NoduleIIp_CIT → NoduleIIp_WATER + NoduleIIp_CIS-ACONITATE | H | - | NoduleIIp_MtrunA17Chr4g0024571 or NoduleIIp_MtrunA17Chr2R0196390 or NoduleIIp_MtrunA17Chr2g0322641 or NoduleIIp_MtrunA17Chr5g0406041 or NoduleIIp_MtrunA17Chr1g0187301 or NoduleIIp_MtrunA17Chr1g0187311 | -
aconitate hydratase | NoduleIIp_WATER + NoduleIIp_CIS-ACONITATE → NoduleIIp_THREO-DS-ISO-CITRATE | H | - | NoduleIIp_MtrunA17Chr4g0024571 or NoduleIIp_MtrunA17Chr2R0196390 or NoduleIIp_MtrunA17Chr2g0322641 or NoduleIIp_MtrunA17Chr5g0406041 or NoduleIIp_MtrunA17Chr1g0187301 or NoduleIIp_MtrunA17Chr1g0187311 | -
isocitrate dehydrogenase (NADP+) | NoduleIIp_NADP + NoduleIIp_THREO-DS-ISO-CITRATE → NoduleIIp_2-KETOGLUTARATE + NoduleIIp_CARBON-DIOXIDE + NoduleIIp_NADPH | H | - | NoduleIIp_MtrunA17Chr5g0433901 or NoduleIIp_MtrunA17Chr2g0309401 or NoduleIIp_MtrunA17Chr3g0133741 | -
succinate dehydrogenase (ubiquinone) | NoduleIIp_SUC + NoduleIIp_Ubiquinones ⇌ NoduleIIp_FUM + NoduleIIp_Ubiquinols | H | - | NoduleIIp_MtrunA17Chr7g0230101 or NoduleIIp_MtrunA17Chr3g0118201 or NoduleIIp_MtrunA17Chr5g0403941 | -
fumarate hydratase | NoduleIIp_MAL ⇌ NoduleIIp_FUM + NoduleIIp_WATER | M | - | NoduleIIp_MtrunA17Chr1g0195131 | -
succinate dehydrogenase (ubiquinone) | NoduleIIp_SUC + NoduleIIp_Ubiquinones ⇌ NoduleIIp_FUM + NoduleIIp_Ubiquinols | M | - | NoduleIIp_MtrunA17Chr7g0230101 or NoduleIIp_MtrunA17Chr3g0118201 or NoduleIIp_MtrunA17Chr1g0198061 or NoduleIIp_MtrunA17Chr4g0024541 or NoduleIIp_MtrunA17Chr5g0403941 | -
aconitate hydratase | NoduleIIp_CIS-ACONITATE + NoduleIIp_WATER → NoduleIIp_THREO-DS-ISO-CITRATE | M | - | NoduleIIp_MtrunA17Chr4g0024571 or NoduleIIp_MtrunA17Chr2R0196390 or NoduleIIp_MtrunA17Chr2g0322641 or NoduleIIp_MtrunA17Chr5g0406041 or NoduleIIp_MtrunA17Chr1g0187301 or NoduleIIp_MtrunA17Chr1g0187311 | -
isocitrate dehydrogenase (NADP+) | NoduleIIp_THREO-DS-ISO-CITRATE + NoduleIIp_NADP → NoduleIIp_2-KETOGLUTARATE + NoduleIIp_CARBON-DIOXIDE + NoduleIIp_NADPH | M | - | NoduleIIp_MtrunA17Chr8g0370691 or NoduleIIp_MtrunA17Chr5g0406691 or NoduleIIp_MtrunA17Chr2g0309401 or NoduleIIp_MtrunA17Chr3g0133741 | -
2OXOGLUTARATEDEH-RXN | NoduleIIp_2-KETOGLUTARATE + NoduleIIp_CO-A + NoduleIIp_NAD → NoduleIIp_CARBON-DIOXIDE + NoduleIIp_NADH + NoduleIIp_SUC-COA | M | - | NoduleIIp_MtrunA17Chr1g0212551 or NoduleIIp_MtrunA17Chr2g0277631 or NoduleIIp_MtrunA17Chr7g0222951 | -
succinate—CoA ligase (ADP-forming) | NoduleIIp_SUC + NoduleIIp_ATP + NoduleIIp_CO-A ⇌ NoduleIIp_ADP + NoduleIIp_Pi + NoduleIIp_SUC-COA | M | - | NoduleIIp_MtrunA17Chr6g0481761 or NoduleIIp_MtrunA17Chr1g0183491 | -
citrate (Si)-synthase | NoduleIIp_OXALACETIC_ACID + NoduleIIp_WATER + NoduleIIp_ACETYL-COA → NoduleIIp_PROTON + NoduleIIp_CIT + NoduleIIp_CO-A | M | - | NoduleIIp_MtrunA17Chr2g0308861 | -
aconitate hydratase | NoduleIIp_CIT → NoduleIIp_CIS-ACONITATE + NoduleIIp_WATER | M | - | NoduleIIp_MtrunA17Chr4g0024571 or NoduleIIp_MtrunA17Chr2R0196390 or NoduleIIp_MtrunA17Chr2g0322641 or NoduleIIp_MtrunA17Chr5g0406041 or NoduleIIp_MtrunA17Chr1g0187301 or NoduleIIp_MtrunA17Chr1g0187311 | -
malate dehydrogenase (quinone) | NoduleIIp_MAL + NoduleIIp_Quinones → NoduleIIp_OXALACETIC_ACID + NoduleIIp_Reduced-Quinones | M | - | NoduleIIp_MtrunA17Chr1g0187751 or NoduleIIp_MtrunA17Chr1g0197371 or NoduleIIp_MtrunA17Chr8g0360501 or NoduleIIp_MtrunA17Chr2R0100000 | -
aconitate hydratase | NoduleIIp_CIT → NoduleIIp_WATER + NoduleIIp_CIS-ACONITATE | V | - | NoduleIIp_MtrunA17Chr4g0024571 or NoduleIIp_MtrunA17Chr2R0196390 or NoduleIIp_MtrunA17Chr2g0322641 or NoduleIIp_MtrunA17Chr5g0406041 or NoduleIIp_MtrunA17Chr1g0187301 or NoduleIIp_MtrunA17Chr1g0187311 | -
aconitate hydratase | NoduleIIp_WATER + NoduleIIp_CIS-ACONITATE → NoduleIIp_THREO-DS-ISO-CITRATE | V | - | NoduleIIp_MtrunA17Chr4g0024571 or NoduleIIp_MtrunA17Chr2R0196390 or NoduleIIp_MtrunA17Chr2g0322641 or NoduleIIp_MtrunA17Chr5g0406041 or NoduleIIp_MtrunA17Chr1g0187301 or NoduleIIp_MtrunA17Chr1g0187311 | -
malate dehydrogenase (quinone) | NoduleIIp_MAL + NoduleIIp_Quinones → NoduleIIp_OXALACETIC_ACID + NoduleIIp_Reduced-Quinones | V | - | NoduleIIp_MtrunA17Chr1g0167651 or NoduleIIp_MtrunA17Chr1g0187751 or NoduleIIp_MtrunA17Chr1g0197371 or NoduleIIp_MtrunA17Chr2R0100000 | -
citrate (Si)-synthase | NoduleIIp_OXALACETIC_ACID + NoduleIIp_WATER + NoduleIIp_ACETYL-COA → NoduleIIp_PROTON + NoduleIIp_CO-A + NoduleIIp_CIT | compartment X | - | NoduleIIp_MtrunA17Chr5g0443521 or NoduleIIp_MtrunA17Chr3g0097771 or NoduleIIp_MtrunA17Chr2g0308861 | -
isocitrate dehydrogenase (NADP+) | NoduleIIp_THREO-DS-ISO-CITRATE + NoduleIIp_NADP → NoduleIIp_2-KETOGLUTARATE + NoduleIIp_CARBON-DIOXIDE + NoduleIIp_NADPH | compartment X | - | NoduleIIp_MtrunA17Chr5g0433901 or NoduleIIp_MtrunA17Chr2g0309401 | -
aconitate hydratase | NoduleIZ_CIT → NoduleIZ_WATER + NoduleIZ_CIS-ACONITATE | C | - | NoduleIZ_MtrunA17Chr4g0024571 or NoduleIZ_MtrunA17Chr2R0196390 or NoduleIZ_MtrunA17Chr2g0322641 or NoduleIZ_MtrunA17Chr5g0406041 or NoduleIZ_MtrunA17Chr1g0187301 or NoduleIZ_MtrunA17Chr1g0187311 | -
aconitate hydratase | NoduleIZ_WATER + NoduleIZ_CIS-ACONITATE → NoduleIZ_THREO-DS-ISO-CITRATE | C | - | NoduleIZ_MtrunA17Chr4g0024571 or NoduleIZ_MtrunA17Chr2R0196390 or NoduleIZ_MtrunA17Chr2g0322641 or NoduleIZ_MtrunA17Chr5g0406041 or NoduleIZ_MtrunA17Chr1g0187301 or NoduleIZ_MtrunA17Chr1g0187311 | -
isocitrate dehydrogenase (NADP+) | NoduleIZ_NADP + NoduleIZ_THREO-DS-ISO-CITRATE → NoduleIZ_CARBON-DIOXIDE + NoduleIZ_NADPH + NoduleIZ_2-KETOGLUTARATE | C | - | NoduleIZ_MtrunA17Chr2g0309401 | -
malate dehydrogenase (quinone) | NoduleIZ_MAL + NoduleIZ_Quinones → NoduleIZ_OXALACETIC_ACID + NoduleIZ_Reduced-Quinones | C | - | NoduleIZ_MtrunA17Chr1g0167651 or NoduleIZ_MtrunA17Chr1g0187751 or NoduleIZ_MtrunA17Chr1g0197371 or NoduleIZ_MtrunA17Chr2R0100000 or NoduleIZ_MtrunA17Chr8g0334691 | -
malate dehydrogenase (quinone) | NoduleIZ_MAL + NoduleIZ_Quinones → NoduleIZ_OXALACETIC_ACID + NoduleIZ_Reduced-Quinones | H | - | NoduleIZ_MtrunA17Chr1g0167651 or NoduleIZ_MtrunA17Chr1g0187751 or NoduleIZ_MtrunA17Chr1g0197371 or NoduleIZ_MtrunA17Chr4g0049321 or NoduleIZ_MtrunA17Chr8g0360501 or NoduleIZ_MtrunA17Chr2R0100000 | -
citrate (Si)-synthase | NoduleIZ_WATER + NoduleIZ_OXALACETIC_ACID + NoduleIZ_ACETYL-COA → NoduleIZ_PROTON + NoduleIZ_CO-A + NoduleIZ_CIT | H | - | NoduleIZ_MtrunA17Chr2g0308861 | -
aconitate hydratase | NoduleIZ_CIT → NoduleIZ_WATER + NoduleIZ_CIS-ACONITATE | H | - | NoduleIZ_MtrunA17Chr4g0024571 or NoduleIZ_MtrunA17Chr2R0196390 or NoduleIZ_MtrunA17Chr2g0322641 or NoduleIZ_MtrunA17Chr5g0406041 or NoduleIZ_MtrunA17Chr1g0187301 or NoduleIZ_MtrunA17Chr1g0187311 | -
aconitate hydratase | NoduleIZ_WATER + NoduleIZ_CIS-ACONITATE → NoduleIZ_THREO-DS-ISO-CITRATE | H | - | NoduleIZ_MtrunA17Chr4g0024571 or NoduleIZ_MtrunA17Chr2R0196390 or NoduleIZ_MtrunA17Chr2g0322641 or NoduleIZ_MtrunA17Chr5g0406041 or NoduleIZ_MtrunA17Chr1g0187301 or NoduleIZ_MtrunA17Chr1g0187311 | -
isocitrate dehydrogenase (NADP+) | NoduleIZ_NADP + NoduleIZ_THREO-DS-ISO-CITRATE → NoduleIZ_2-KETOGLUTARATE + NoduleIZ_CARBON-DIOXIDE + NoduleIZ_NADPH | H | - | NoduleIZ_MtrunA17Chr5g0433901 or NoduleIZ_MtrunA17Chr2g0309401 or NoduleIZ_MtrunA17Chr3g0133741 | -
succinate dehydrogenase (ubiquinone) | NoduleIZ_SUC + NoduleIZ_Ubiquinones ⇌ NoduleIZ_FUM + NoduleIZ_Ubiquinols | H | - | NoduleIZ_MtrunA17Chr7g0230101 or NoduleIZ_MtrunA17Chr3g0118201 or NoduleIZ_MtrunA17Chr5g0403941 | -
fumarate hydratase | NoduleIZ_MAL ⇌ NoduleIZ_FUM + NoduleIZ_WATER | M | - | NoduleIZ_MtrunA17Chr1g0195131 | -
succinate dehydrogenase (ubiquinone) | NoduleIZ_SUC + NoduleIZ_Ubiquinones ⇌ NoduleIZ_FUM + NoduleIZ_Ubiquinols | M | - | NoduleIZ_MtrunA17Chr7g0230101 or NoduleIZ_MtrunA17Chr3g0118201 or NoduleIZ_MtrunA17Chr1g0198061 or NoduleIZ_MtrunA17Chr4g0024541 or NoduleIZ_MtrunA17Chr5g0403941 | -
aconitate hydratase | NoduleIZ_CIS-ACONITATE + NoduleIZ_WATER → NoduleIZ_THREO-DS-ISO-CITRATE | M | - | NoduleIZ_MtrunA17Chr4g0024571 or NoduleIZ_MtrunA17Chr2R0196390 or NoduleIZ_MtrunA17Chr2g0322641 or NoduleIZ_MtrunA17Chr5g0406041 or NoduleIZ_MtrunA17Chr1g0187301 or NoduleIZ_MtrunA17Chr1g0187311 | -
isocitrate dehydrogenase (NADP+) | NoduleIZ_THREO-DS-ISO-CITRATE + NoduleIZ_NADP → NoduleIZ_2-KETOGLUTARATE + NoduleIZ_CARBON-DIOXIDE + NoduleIZ_NADPH | M | - | NoduleIZ_MtrunA17Chr8g0370691 or NoduleIZ_MtrunA17Chr5g0406691 or NoduleIZ_MtrunA17Chr2g0309401 or NoduleIZ_MtrunA17Chr3g0133741 | -
2OXOGLUTARATEDEH-RXN | NoduleIZ_2-KETOGLUTARATE + NoduleIZ_CO-A + NoduleIZ_NAD → NoduleIZ_CARBON-DIOXIDE + NoduleIZ_NADH + NoduleIZ_SUC-COA | M | - | NoduleIZ_MtrunA17Chr1g0212551 or NoduleIZ_MtrunA17Chr2g0277631 or NoduleIZ_MtrunA17Chr7g0222951 | -
succinate—CoA ligase (ADP-forming) | NoduleIZ_SUC + NoduleIZ_ATP + NoduleIZ_CO-A ⇌ NoduleIZ_ADP + NoduleIZ_Pi + NoduleIZ_SUC-COA | M | - | NoduleIZ_MtrunA17Chr6g0481761 or NoduleIZ_MtrunA17Chr1g0183491 | -
citrate (Si)-synthase | NoduleIZ_OXALACETIC_ACID + NoduleIZ_WATER + NoduleIZ_ACETYL-COA → NoduleIZ_PROTON + NoduleIZ_CIT + NoduleIZ_CO-A | M | - | NoduleIZ_MtrunA17Chr2g0308861 | -
aconitate hydratase | NoduleIZ_CIT → NoduleIZ_CIS-ACONITATE + NoduleIZ_WATER | M | - | NoduleIZ_MtrunA17Chr4g0024571 or NoduleIZ_MtrunA17Chr2R0196390 or NoduleIZ_MtrunA17Chr2g0322641 or NoduleIZ_MtrunA17Chr5g0406041 or NoduleIZ_MtrunA17Chr1g0187301 or NoduleIZ_MtrunA17Chr1g0187311 | -
malate dehydrogenase (quinone) | NoduleIZ_MAL + NoduleIZ_Quinones → NoduleIZ_OXALACETIC_ACID + NoduleIZ_Reduced-Quinones | M | - | NoduleIZ_MtrunA17Chr1g0187751 or NoduleIZ_MtrunA17Chr1g0197371 or NoduleIZ_MtrunA17Chr8g0360501 or NoduleIZ_MtrunA17Chr2R0100000 | -
aconitate hydratase | NoduleIZ_CIT → NoduleIZ_WATER + NoduleIZ_CIS-ACONITATE | V | - | NoduleIZ_MtrunA17Chr4g0024571 or NoduleIZ_MtrunA17Chr2R0196390 or NoduleIZ_MtrunA17Chr2g0322641 or NoduleIZ_MtrunA17Chr5g0406041 or NoduleIZ_MtrunA17Chr1g0187301 or NoduleIZ_MtrunA17Chr1g0187311 | -
aconitate hydratase | NoduleIZ_WATER + NoduleIZ_CIS-ACONITATE → NoduleIZ_THREO-DS-ISO-CITRATE | V | - | NoduleIZ_MtrunA17Chr4g0024571 or NoduleIZ_MtrunA17Chr2R0196390 or NoduleIZ_MtrunA17Chr2g0322641 or NoduleIZ_MtrunA17Chr5g0406041 or NoduleIZ_MtrunA17Chr1g0187301 or NoduleIZ_MtrunA17Chr1g0187311 | -
malate dehydrogenase (quinone) | NoduleIZ_MAL + NoduleIZ_Quinones → NoduleIZ_OXALACETIC_ACID + NoduleIZ_Reduced-Quinones | V | - | NoduleIZ_MtrunA17Chr1g0167651 or NoduleIZ_MtrunA17Chr1g0187751 or NoduleIZ_MtrunA17Chr1g0197371 or NoduleIZ_MtrunA17Chr2R0100000 | -
citrate (Si)-synthase | NoduleIZ_OXALACETIC_ACID + NoduleIZ_WATER + NoduleIZ_ACETYL-COA → NoduleIZ_PROTON + NoduleIZ_CO-A + NoduleIZ_CIT | compartment X | - | NoduleIZ_MtrunA17Chr5g0443521 or NoduleIZ_MtrunA17Chr3g0097771 or NoduleIZ_MtrunA17Chr2g0308861 | -
isocitrate dehydrogenase (NADP+) | NoduleIZ_THREO-DS-ISO-CITRATE + NoduleIZ_NADP → NoduleIZ_2-KETOGLUTARATE + NoduleIZ_CARBON-DIOXIDE + NoduleIZ_NADPH | compartment X | - | NoduleIZ_MtrunA17Chr5g0433901 or NoduleIZ_MtrunA17Chr2g0309401 | -
aconitate hydratase | NoduleIII_CIT → NoduleIII_WATER + NoduleIII_CIS-ACONITATE | C | - | NoduleIII_MtrunA17Chr4g0024571 or NoduleIII_MtrunA17Chr2R0196390 or NoduleIII_MtrunA17Chr2g0322641 or NoduleIII_MtrunA17Chr5g0406041 or NoduleIII_MtrunA17Chr1g0187301 or NoduleIII_MtrunA17Chr1g0187311 | -
aconitate hydratase | NoduleIII_WATER + NoduleIII_CIS-ACONITATE → NoduleIII_THREO-DS-ISO-CITRATE | C | - | NoduleIII_MtrunA17Chr4g0024571 or NoduleIII_MtrunA17Chr2R0196390 or NoduleIII_MtrunA17Chr2g0322641 or NoduleIII_MtrunA17Chr5g0406041 or NoduleIII_MtrunA17Chr1g0187301 or NoduleIII_MtrunA17Chr1g0187311 | -
isocitrate dehydrogenase (NADP+) | NoduleIII_NADP + NoduleIII_THREO-DS-ISO-CITRATE → NoduleIII_CARBON-DIOXIDE + NoduleIII_NADPH + NoduleIII_2-KETOGLUTARATE | C | - | NoduleIII_MtrunA17Chr2g0309401 | -
malate dehydrogenase (quinone) | NoduleIII_MAL + NoduleIII_Quinones → NoduleIII_OXALACETIC_ACID + NoduleIII_Reduced-Quinones | C | - | NoduleIII_MtrunA17Chr1g0167651 or NoduleIII_MtrunA17Chr1g0187751 or NoduleIII_MtrunA17Chr1g0197371 or NoduleIII_MtrunA17Chr2R0100000 or NoduleIII_MtrunA17Chr8g0334691 | -
malate dehydrogenase (quinone) | NoduleIII_MAL + NoduleIII_Quinones → NoduleIII_OXALACETIC_ACID + NoduleIII_Reduced-Quinones | H | - | NoduleIII_MtrunA17Chr1g0167651 or NoduleIII_MtrunA17Chr1g0187751 or NoduleIII_MtrunA17Chr1g0197371 or NoduleIII_MtrunA17Chr4g0049321 or NoduleIII_MtrunA17Chr8g0360501 or NoduleIII_MtrunA17Chr2R0100000 | -
citrate (Si)-synthase | NoduleIII_WATER + NoduleIII_OXALACETIC_ACID + NoduleIII_ACETYL-COA → NoduleIII_PROTON + NoduleIII_CO-A + NoduleIII_CIT | H | - | NoduleIII_MtrunA17Chr2g0308861 | -
aconitate hydratase | NoduleIII_CIT → NoduleIII_WATER + NoduleIII_CIS-ACONITATE | H | - | NoduleIII_MtrunA17Chr4g0024571 or NoduleIII_MtrunA17Chr2R0196390 or NoduleIII_MtrunA17Chr2g0322641 or NoduleIII_MtrunA17Chr5g0406041 or NoduleIII_MtrunA17Chr1g0187301 or NoduleIII_MtrunA17Chr1g0187311 | -
aconitate hydratase | NoduleIII_WATER + NoduleIII_CIS-ACONITATE → NoduleIII_THREO-DS-ISO-CITRATE | H | - | NoduleIII_MtrunA17Chr4g0024571 or NoduleIII_MtrunA17Chr2R0196390 or NoduleIII_MtrunA17Chr2g0322641 or NoduleIII_MtrunA17Chr5g0406041 or NoduleIII_MtrunA17Chr1g0187301 or NoduleIII_MtrunA17Chr1g0187311 | -
isocitrate dehydrogenase (NADP+) | NoduleIII_NADP + NoduleIII_THREO-DS-ISO-CITRATE → NoduleIII_2-KETOGLUTARATE + NoduleIII_CARBON-DIOXIDE + NoduleIII_NADPH | H | - | NoduleIII_MtrunA17Chr5g0433901 or NoduleIII_MtrunA17Chr2g0309401 or NoduleIII_MtrunA17Chr3g0133741 | -
succinate dehydrogenase (ubiquinone) | NoduleIII_SUC + NoduleIII_Ubiquinones ⇌ NoduleIII_FUM + NoduleIII_Ubiquinols | H | - | NoduleIII_MtrunA17Chr7g0230101 or NoduleIII_MtrunA17Chr3g0118201 or NoduleIII_MtrunA17Chr5g0403941 | -
fumarate hydratase | NoduleIII_MAL ⇌ NoduleIII_FUM + NoduleIII_WATER | M | - | NoduleIII_MtrunA17Chr1g0195131 | -
succinate dehydrogenase (ubiquinone) | NoduleIII_SUC + NoduleIII_Ubiquinones ⇌ NoduleIII_FUM + NoduleIII_Ubiquinols | M | - | NoduleIII_MtrunA17Chr7g0230101 or NoduleIII_MtrunA17Chr3g0118201 or NoduleIII_MtrunA17Chr1g0198061 or NoduleIII_MtrunA17Chr4g0024541 or NoduleIII_MtrunA17Chr5g0403941 | -
aconitate hydratase | NoduleIII_CIS-ACONITATE + NoduleIII_WATER → NoduleIII_THREO-DS-ISO-CITRATE | M | - | NoduleIII_MtrunA17Chr4g0024571 or NoduleIII_MtrunA17Chr2R0196390 or NoduleIII_MtrunA17Chr2g0322641 or NoduleIII_MtrunA17Chr5g0406041 or NoduleIII_MtrunA17Chr1g0187301 or NoduleIII_MtrunA17Chr1g0187311 | -
isocitrate dehydrogenase (NADP+) | NoduleIII_THREO-DS-ISO-CITRATE + NoduleIII_NADP → NoduleIII_2-KETOGLUTARATE + NoduleIII_CARBON-DIOXIDE + NoduleIII_NADPH | M | - | NoduleIII_MtrunA17Chr8g0370691 or NoduleIII_MtrunA17Chr5g0406691 or NoduleIII_MtrunA17Chr2g0309401 or NoduleIII_MtrunA17Chr3g0133741 | -
2OXOGLUTARATEDEH-RXN | NoduleIII_2-KETOGLUTARATE + NoduleIII_CO-A + NoduleIII_NAD → NoduleIII_CARBON-DIOXIDE + NoduleIII_NADH + NoduleIII_SUC-COA | M | - | NoduleIII_MtrunA17Chr1g0212551 or NoduleIII_MtrunA17Chr2g0277631 or NoduleIII_MtrunA17Chr7g0222951 | -
succinate—CoA ligase (ADP-forming) | NoduleIII_SUC + NoduleIII_ATP + NoduleIII_CO-A ⇌ NoduleIII_ADP + NoduleIII_Pi + NoduleIII_SUC-COA | M | - | NoduleIII_MtrunA17Chr6g0481761 or NoduleIII_MtrunA17Chr1g0183491 | -
citrate (Si)-synthase | NoduleIII_OXALACETIC_ACID + NoduleIII_WATER + NoduleIII_ACETYL-COA → NoduleIII_PROTON + NoduleIII_CIT + NoduleIII_CO-A | M | - | NoduleIII_MtrunA17Chr2g0308861 | -
aconitate hydratase | NoduleIII_CIT → NoduleIII_CIS-ACONITATE + NoduleIII_WATER | M | - | NoduleIII_MtrunA17Chr4g0024571 or NoduleIII_MtrunA17Chr2R0196390 or NoduleIII_MtrunA17Chr2g0322641 or NoduleIII_MtrunA17Chr5g0406041 or NoduleIII_MtrunA17Chr1g0187301 or NoduleIII_MtrunA17Chr1g0187311 | -
malate dehydrogenase (quinone) | NoduleIII_MAL + NoduleIII_Quinones → NoduleIII_OXALACETIC_ACID + NoduleIII_Reduced-Quinones | M | - | NoduleIII_MtrunA17Chr1g0187751 or NoduleIII_MtrunA17Chr1g0197371 or NoduleIII_MtrunA17Chr8g0360501 or NoduleIII_MtrunA17Chr2R0100000 | -
aconitate hydratase | NoduleIII_CIT → NoduleIII_WATER + NoduleIII_CIS-ACONITATE | V | - | NoduleIII_MtrunA17Chr4g0024571 or NoduleIII_MtrunA17Chr2R0196390 or NoduleIII_MtrunA17Chr2g0322641 or NoduleIII_MtrunA17Chr5g0406041 or NoduleIII_MtrunA17Chr1g0187301 or NoduleIII_MtrunA17Chr1g0187311 | -
aconitate hydratase | NoduleIII_WATER + NoduleIII_CIS-ACONITATE → NoduleIII_THREO-DS-ISO-CITRATE | V | - | NoduleIII_MtrunA17Chr4g0024571 or NoduleIII_MtrunA17Chr2R0196390 or NoduleIII_MtrunA17Chr2g0322641 or NoduleIII_MtrunA17Chr5g0406041 or NoduleIII_MtrunA17Chr1g0187301 or NoduleIII_MtrunA17Chr1g0187311 | -
malate dehydrogenase (quinone) | NoduleIII_MAL + NoduleIII_Quinones → NoduleIII_OXALACETIC_ACID + NoduleIII_Reduced-Quinones | V | - | NoduleIII_MtrunA17Chr1g0167651 or NoduleIII_MtrunA17Chr1g0187751 or NoduleIII_MtrunA17Chr1g0197371 or NoduleIII_MtrunA17Chr2R0100000 | -
citrate (Si)-synthase | NoduleIII_OXALACETIC_ACID + NoduleIII_WATER + NoduleIII_ACETYL-COA → NoduleIII_PROTON + NoduleIII_CO-A + NoduleIII_CIT | compartment X | - | NoduleIII_MtrunA17Chr5g0443521 or NoduleIII_MtrunA17Chr3g0097771 or NoduleIII_MtrunA17Chr2g0308861 | -
isocitrate dehydrogenase (NADP+) | NoduleIII_THREO-DS-ISO-CITRATE + NoduleIII_NADP → NoduleIII_2-KETOGLUTARATE + NoduleIII_CARBON-DIOXIDE + NoduleIII_NADPH | compartment X | - | NoduleIII_MtrunA17Chr5g0433901 or NoduleIII_MtrunA17Chr2g0309401 | -

Subsystem: TCA cycle